One subsystem of AGORA2 Streptococcus agalactiae MRI Z1 214, a genome-scale metabolic model of Streptococcus agalactiae MRI Z1 214, version 2.01: 14 reactions and 16 genes.

1. 5aizc decarboxylase, EC 4.1.1.21
   5-amino-1-(5-phospho-D-ribosyl)imidazole-4-carboxylate + H+ -> 5-amino-1-(5-phospho-D-ribosyl)imidazole + CO2  (cytosol)
   Genes: (SAG0162_RS15760 and SAG0162_RS15765) or SAG0162_RS15765 or SAG0162_RS15760

2. 5-Hydroxyisourate amidohydrolase
   5-Hydroxyisourate + H2O <-> 5-Hydroxy-2-oxo-4-ureido-2,5-dihydro-1H-imidazole-5-carboxylate + H+  (cytosol)
   Genes: WP_000275479.1 or SAG0162_RS21125

3. Adenosine Deaminase, EC 3.5.4.4
   Adenosine + H2O + H+ -> Inosine + Ammonium  (cytosol)
   Genes: SAG0162_RS24240 or WP_000189639.1

4. Purine-Nucleoside Phosphorylase (Inosine), EC 2.4.2.1, 2.4.2.15
   Inosine + phosphate <-> Hypoxanthine + alpha-D-Ribose 1-phosphate  (cytosol)
   Genes: (SAG0162_RS12880 or SAG0162_RS12890) or (deoD [WP_000022113.1] or WP_000173385.1)

5. Purine-Nucleoside Phosphorylase (Deoxyinosine), EC 2.4.2.1, 2.4.2.4
   Deoxyinosine + phosphate <-> 2-Deoxy-D-ribose 1-phosphate + Hypoxanthine  (cytosol)
   Genes: (SAG0162_RS12890 or SAG0162_RS12880) or (WP_000173385.1 or deoD [WP_000022113.1])

6. Purine-Nucleoside Phosphorylase (Deoxyadenosine), EC 2.4.2.1
   2-deoxyadenosine + phosphate <-> 2-Deoxy-D-ribose 1-phosphate + Adenine  (cytosol)
   Genes: (SAG0162_RS12890 or SAG0162_RS12880) or (WP_000173385.1 or deoD [WP_000022113.1])

7. Purine-Nucleoside Phosphorylase (Deoxyguanosine), EC 2.4.2.1, 2.4.2.4
   Deoxyguanosine + phosphate <-> 2-Deoxy-D-ribose 1-phosphate + Guanine  (cytosol)
   Genes: (SAG0162_RS12880 or SAG0162_RS12890) or (WP_000173385.1 or deoD [WP_000022113.1])

8. Guanine Deaminase, EC 3.5.4.3
   Guanine + H2O + H+ -> Ammonium + Xanthine  (cytosol)
   Genes: SAG0162_RS24240 or WP_000189639.1

9. Xanthine hydrolysis
   H2O + Xanthine <-> 5-Ureido-4-imidazole carboxylate + H+  (cytosol)
   Genes: SAG0162_RS20110

10. xanthine phosphoribosyltransferase, EC 2.4.2.22, 2.4.2.8
   5-Phospho-alpha-D-ribose 1-diphosphate + Xanthine -> Diphosphate + Xanthosine 5-phosphate  (cytosol)
   Genes: (hpt [WP_000892188.1] or SAG0162_RS17085) or (QOR44_RS05425 [WP_000770389.1] or SAG0162_RS14820)

11. Purine-Nucleoside Phosphorylase (Guanosine), EC 2.4.2.1, 2.4.2.15
   Guanosine + phosphate <-> Guanine + alpha-D-Ribose 1-phosphate  (cytosol)
   Genes: (SAG0162_RS12880 or SAG0162_RS12890) or (WP_000173385.1 or deoD [WP_000022113.1])

12. Purine nucleoside:orthophosphate ribosyltransferase
   Nebularine + phosphate <-> Purine + alpha-D-Ribose 1-phosphate  (cytosol)
   Genes: WP_000173385.1 or deoD [WP_000022113.1]

13. N-Formiminoglycine hydroxylase
   N-Formimidoylglycine <-> 4-Imidazolone + H2O + H+  (cytosol)
   Genes: SAG0162_RS20110

14. 5-Nucleotidase (IMP), EC 3.1.3.5, 3.1.3.99
   H2O + IMP -> Inosine + phosphate  (cytosol)
   Genes: SAG0162_RS13925

Genes: SAG0162_RS15760, SAG0162_RS15765, WP_000275479.1, SAG0162_RS21125, SAG0162_RS24240, WP_000189639.1, SAG0162_RS20110, SAG0162_RS13925, WP_000173385.1, deoD, SAG0162_RS12890, SAG0162_RS12880, hpt, SAG0162_RS17085, QOR44_RS05425, SAG0162_RS14820

Subsystem: Purine catabolism